Ribosome - Helicobacter pylori oki112
KEGG pathway hpyc03010
Organism: Helicobacter pylori oki112 (Prokaryotes > Bacteria > Campylobacterota > Helicobacter)
Genes are placed on KEGG's reference pathway by orthology. The organism may not use every step.
Class: Genetic Information Processing > Translation

Genes
HPOKI112_05575: 30S ribosomal protein S1 [K02945]
HPOKI112_07905: 30S ribosomal protein S2 [K02967]
HPOKI112_06960: 30S ribosomal protein S3 [K02982]
HPOKI112_06870: 30S ribosomal protein S4 [K02986]
HPOKI112_06905: 30S ribosomal protein S5 [K02988]
HPOKI112_06625: 30S ribosomal protein S6 [K02990]
HPOKI112_06315: 30S ribosomal protein S7 [K02992]
HPOKI112_06920: 30S ribosomal protein S8 [K02994]
HPOKI112_00695: 30S ribosomal protein S9 [K02996]
rpsJ (HPOKI112_06995): 30S ribosomal protein S10 [K02946]
HPOKI112_06875: 30S ribosomal protein S11 [K02948]
HPOKI112_06320: 30S ribosomal protein S12 [K02950]
HPOKI112_06880: 30S ribosomal protein S13 [K02952]
rpsN (HPOKI112_06925): 30S ribosomal protein S14 [K02954]
HPOKI112_02330: 30S ribosomal protein S15 [K02956]
HPOKI112_06095: 30S ribosomal protein S16 [K02959]
HPOKI112_06945: 30S ribosomal protein S17 [K02961]
HPOKI112_06615: 30S ribosomal protein S18 [K02963]
HPOKI112_06970: 30S ribosomal protein S19 [K02965]
HPOKI112_00645: 30S ribosomal protein S20 [K02968]
HPOKI112_04235: 30S ribosomal protein S21 [K02970]
HPOKI112_06345: 50S ribosomal protein L1 [K02863]
rplB (HPOKI112_06975): 50S ribosomal protein L2 [K02886]
HPOKI112_06990: 50S ribosomal protein L3 [K02906]
HPOKI112_06985: 50S ribosomal protein L4 [K02926]
HPOKI112_06930: 50S ribosomal protein L5 [K02931]
HPOKI112_06915: 50S ribosomal protein L6 [K02933]
rplL (HPOKI112_06335): 50S ribosomal protein L7/L12 [K02935]
HPOKI112_04495: 50S ribosomal protein L9 [K02939]
HPOKI112_06340: 50S ribosomal protein L10 [K02864]
HPOKI112_06350: 50S ribosomal protein L11 [K02867]
HPOKI112_00700: 50S ribosomal protein L13 [K02871]
HPOKI112_06940: 50S ribosomal protein L14 [K02874]
HPOKI112_06900: 50S ribosomal protein L15 [K02876]
HPOKI112_06955: 50S ribosomal protein L16 [K02878]
HPOKI112_06860: 50S ribosomal protein L17 [K02879]
HPOKI112_06910: 50S ribosomal protein L18 [K02881]
HPOKI112_06075: 50S ribosomal protein L19 [K02884]
HPOKI112_00915: 50S ribosomal protein L20 [K02887]
HPOKI112_01770: 50S ribosomal protein L21 [K02888]
HPOKI112_06965: 50S ribosomal protein L22 [K02890]
HPOKI112_06980: 50S ribosomal protein L23 [K02892]
rplX (HPOKI112_06935): 50S ribosomal protein L24 [K02895]
HPOKI112_07580: 50S ribosomal protein L25 [K02897]
HPOKI112_01775: 50S ribosomal protein L27 [K02899]
HPOKI112_04605: 50S ribosomal protein L28 [K02902]
HPOKI112_06950: 50S ribosomal protein L29 [K02904]
HPOKI112_04295: 50S ribosomal protein L31 [K02909]
HPOKI112_01290: 50S ribosomal protein L32 [K02911]
HPOKI112_06370: 50S ribosomal protein L33 [K02913]
HPOKI112_00910: 50S ribosomal protein L35 [K02916]
HPOKI112_07280: 16S ribosomal RNA [K01977]
HPOKI112_06060: 16S ribosomal RNA [K01977]
HPOKI112_05405: 23S ribosomal RNA [K01980]
HPOKI112_00330: 23S ribosomal RNA [K01980]
HPOKI112_00335: 5S ribosomal RNA [K01985]
HPOKI112_05400: 5S ribosomal RNA [K01985]
